Cardiolipin Biosynthesis CL(8:0/10:0/a-13:0/a-25:0) (SMP0304474)

Organism: Mus musculus
Category: Metabolite Pathway / Metabolic

Description:
Cardiolipin (CL) is an important component of the inner mitochondrial membrane where it constitutes about 20% of the total lipid composition. It is essential for the optimal function of numerous enzymes that are involved in mitochondrial energy metabolism (Wikipedia). Cardiolipin biosynthesis occurs mainly in the mitochondria, but there also exists an alternative synthesis route for CDP-diacylglycerol that takes place in the endoplasmic reticulum. This second route may supplement this pathway. All membrane-localized enzymes are coloured dark green in the image. First, dihydroxyacetone phosphate (or glycerone phosphate) from glycolysis is used by the cytosolic enzyme glycerol-3-phosphate dehydrogenase [NAD(+)] to synthesize sn-glycerol 3-phosphate. Second, the mitochondrial outer membrane enzyme glycerol-3-phosphate acyltransferase esterifies an acyl-group to the sn-1 position of sn-glycerol 3-phosphate to form 1-acyl-sn-glycerol 3-phosphate (lysophosphatidic acid or LPA). Third, the enzyme 1-acyl-sn-glycerol-3-phosphate acyltransferase converts LPA into phosphatidic acid (PA or 1,2-diacyl-sn-glycerol 3-phosphate) by esterifying an acyl-group to the sn-2 position of the glycerol backbone. PA is then transferred to the inner mitochondrial membrane to continue cardiolipin synthesis. Fourth, magnesium-dependent phosphatidate cytidylyltransferase catalyzes the conversion of PA into CDP-diacylglycerol. Fifth, CDP-diacylglycerol--glycerol-3-phosphate 3-phosphatidyltransferase synthesizes phosphatidylglycerophosphate (PGP). Sixth, phosphatidylglycerophosphatase and protein-tyrosine phosphatase dephosphorylates PGP to form phosphatidylglycerol (PG). Last, cardiolipin synthase catalyzes the synthesis of cardiolipin by transferring a phosphatidyl group from a second CDP-diacylglycerol to PG. It requires a divalent metal cation cofactor.

Proteins:
Glycerol-3-phosphate dehydrogenase [NAD(+)], cytoplasmic (Gpd1, P13707); Glycerol-3-phosphate dehydrogenase [NAD(+)], cytoplasmic (Gpd1, Q5DTS5); 1-Acyl-sn-glycerol-3-phosphate acyltransferase epsilon (Agpat5, Q9D1E8); 1-acyl-sn-glycerol-3-phosphate acyltransferase epsilon (Agpat5, Q8CGN6); Phosphatidate cytidylyltransferase 2 (Cds2, Q99L43); Phosphatidate cytidylyltransferase 2 (Cds2, Q6NSU1); CDP-diacylglycerol--glycerol-3-phosphate 3-phosphatidyltransferase, mitochondrial (Pgs1, Q8BHF7); CDP-diacylglycerol--glycerol-3-phosphate 3-phosphatidyltransferase, mitochondrial (Pgs1, Q8R4R7); Phosphatidylglycerophosphatase and protein-tyrosine phosphatase 1 (Ptpmt1, Q66GT5); Phosphatidylglycerophosphatase and protein-tyrosine phosphatase 1 (Ptpmt1, Q9D622); Glycerol-3-phosphate acyltransferase; Cardiolipin synthase

Genes in the diagram:
Gpam, Crls1

Metabolites:
CDP-DG(a-13:0/a-25:0); Coenzyme A; Cytidine monophosphate; Cytidine triphosphate; Decanoyl-CoA; Dihydroxyacetone phosphate; Glycerol 3-phosphate; Hydrogen Ion; LysoPA(8:0/0:0); NAD; NADH; Octanoyl-CoA; PA(8:0/10:0); PG(16:0/16:0); Phosphate; Pyrophosphate; Water

Reactions among these elements:
1. Dihydroxyacetone phosphate + NADH => Glycerol 3-phosphate + NAD; catalyst: Glycerol-3-phosphate dehydrogenase [NAD(+)], cytoplasmic (Gpd1)
2. Octanoyl-CoA + Glycerol 3-phosphate => Coenzyme A + LysoPA(8:0/0:0); catalyst: Glycerol-3-phosphate acyltransferase (Gpam)

References:
PMID 3027100, PMID 3755721, PMID 3015943, PMID 1721057, PMID 16682971, PMID 16141072